filtered-Reactions.tbl (DriesClose/Validation-PaRMMoSaHN): reductive acetyl coenzyme A pathway I (homoacetogenic bacteria)
Organism: an organism or community that the file does not name
3 reactions and 2 genes.

reaction | equation | compartment | EC | gene rule | PMID
Formate:tetrahydrofolate ligase (ADP-forming) | ATP + Formate + Tetrahydrofolate → Phosphate + ADP + 10-Formyltetrahydrofolate | cytosol | 6.3.4.3 | KDHFCO_08270 | -
5,10-Methenyltetrahydrofolate 5-hydrolase(decyclizing) | H2O + 5-10-Methenyltetrahydrofolate ⇌ H+ + 10-Formyltetrahydrofolate | cytosol | 3.5.4.9 | KDHFCO_08795 | -
5,10-methylenetetrahydrofolate:NADP+ oxidoreductase | NADP + 5-10-Methylenetetrahydrofolate ⇌ NADPH + 5-10-Methenyltetrahydrofolate | cytosol | 1.5.1.5 | KDHFCO_08795 | -

Genes: KDHFCO_08270, KDHFCO_08795